One subsystem of AGORA2 Escherichia coli KTE229, a genome-scale metabolic model of Escherichia coli KTE229, version 2.01: 4 reactions and 7 genes.

reaction | equation | compartment | EC | gene rule | PMID
Diphosphomevalonate Decarboxylase, Cytosol | (R)-5-Diphosphomevalonate + ATP → ADP + CO2 + Isopentenyl diphosphate + phosphate | cytosol | - | WP_000137653.1 | -
Isopentenyl-Diphosphate D-Isomerase | Isopentenyl diphosphate ⇌ Dimethylallyl diphosphate | cytosol | 5.3.3.2 | A17W_RS15425 or WP_001192798.1 | -
(2E,6E)-farnesyl-diphosphate diphosphate-lyase(alpha-farnesene-forming) | Farnesyl diphosphate ⇌ alpha-Farnesene + Diphosphate | cytosol | - | A17W_RS18645 or WP_001331783.1 | -
Mevalonate Kinase (ATP) Cytosol | ATP + (R)-mevalonate → (R)-5-phosphonatomevalonate(3-) + ADP + H+ | cytosol | - | WP_001219315.1 or WP_000559088.1 | -

Subsystem: Squalene and cholesterol synthesis